One subsystem of Lactobacillus_SEED_model (SizheQiu/MetaStLbCom), a genome-scale metabolic model of an organism or community that the file does not name: 5 reactions and 4 genes.
The model file names no subsystems; reactions are grouped by the subsystem or pathway that their identifiers have in BiGG, VMH, KEGG or MetaCyc, so a group may be only a fragment of its pathway.

1. L ornithine carboxy lyase putrescine forming, EC 4.1.1.17
   Ornithine + H+ => CO2 + Putrescine  (cytosol_0)
   Genes: (s1_NODE_12_length_38819_cov_12.738759_39 or s1_NODE_1_length_413400_cov_11.140718_238) or s1_NODE_8_length_62142_cov_9.825473_53

2. L-glutamate 5-semialdehyde dehydratase (spontaneous)
   L-Glutamate5-semialdehyde => H2O + H+ + 1-Pyrroline-5-carboxylate  (cytosol_0)
   Genes: unknown gene

3. gamma-glutamyl-gamma aminobutyric acid dehydrogenase, EC 1.2.1.-
   H2O + NADP + gamma-glutamyl-gamma-butyraldehyde => NADPH + 2 H+ + gamma-Glutamyl-GABA  (cytosol_0)
   Genes: s1_NODE_4_length_120958_cov_10.591276_96

4. 4-aminobutanal:NAD+ 1-oxidoreductase, EC 1.2.1.-, 1.2.1.19, 1.2.1.3
   H2O + NAD + 4-Aminobutanal => NADH + 2 H+ + GABA  (cytosol_0)
   Genes: s1_NODE_4_length_120958_cov_10.591276_96

5. rxn05126, EC 1.2.1.-
   H2O + NAD + gamma-glutamyl-gamma-butyraldehyde => NADH + 2 H+ + gamma-Glutamyl-GABA  (cytosol_0)
   Genes: s1_NODE_4_length_120958_cov_10.591276_96

Genes: s1_NODE_12_length_38819_cov_12.738759_39, s1_NODE_1_length_413400_cov_11.140718_238, s1_NODE_8_length_62142_cov_9.825473_53, s1_NODE_4_length_120958_cov_10.591276_96

Subsystem: Arginine and proline metabolism